A KEGG organism pathway
Organism: Bacillus sp. E25 (Prokaryotes > Bacteria > Bacilli > Bacillus)
Derived from the reference map by orthology, which does not show that the pathway is active here.

Reactions:
L-Tyrosine <=> 3-(4-Hydroxyphenyl)pyruvate. L-Tyrosine + 2-Oxoglutarate <=> 3-(4-Hydroxyphenyl)pyruvate + L-Glutamate (R00734, EC 2.6.1.1, 2.6.1.9). Catalysed by aspartate aminotransferase: DPQ26_08135; histidinol-phosphate aminotransferase: DPQ26_07995, DPQ26_16120.
Prephenate => 3-(4-Hydroxyphenyl)pyruvate. Prephenate + NAD+ <=> 3-(4-Hydroxyphenyl)pyruvate + CO2 + NADH + H+ (R01728, EC 1.3.1.12). Catalysed by prephenate dehydrogenase: DPQ26_16115.

The pathway described above: Novobiocin biosynthesis - Bacillus sp. E25
KEGG pathway baez00401
Class: Metabolism > Biosynthesis of other secondary metabolites
